# Cardiolipin Biosynthesis CL(8:0/8:0/13:0/16:0) (SMP0288385)

Organism: Homo sapiens
Category: Metabolite Pathway / Metabolic

## Description
Cardiolipin (CL) is an important component of the inner mitochondrial membrane where it constitutes about 20% of the total lipid composition. It is essential for the optimal function of numerous enzymes that are involved in mitochondrial energy metabolism (Wikipedia). Cardiolipin biosynthesis occurs mainly in the mitochondria, but there also exists an alternative synthesis route for CDP-diacylglycerol that takes place in the endoplasmic reticulum. This second route may supplement this pathway. All membrane-localized enzymes are coloured dark green in the image. First, dihydroxyacetone phosphate (or glycerone phosphate) from glycolysis is used by the cytosolic enzyme glycerol-3-phosphate dehydrogenase [NAD(+)] to synthesize sn-glycerol 3-phosphate. Second, the mitochondrial outer membrane enzyme glycerol-3-phosphate acyltransferase esterifies an acyl-group to the sn-1 position of sn-glycerol 3-phosphate to form 1-acyl-sn-glycerol 3-phosphate (lysophosphatidic acid or LPA). Third, the enzyme 1-acyl-sn-glycerol-3-phosphate acyltransferase converts LPA into phosphatidic acid (PA or 1,2-diacyl-sn-glycerol 3-phosphate) by esterifying an acyl-group to the sn-2 position of the glycerol backbone. PA is then transferred to the inner mitochondrial membrane to continue cardiolipin synthesis. Fourth, magnesium-dependent phosphatidate cytidylyltransferase catalyzes the conversion of PA into CDP-diacylglycerol. Fifth, CDP-diacylglycerol--glycerol-3-phosphate 3-phosphatidyltransferase synthesizes phosphatidylglycerophosphate (PGP). Sixth, phosphatidylglycerophosphatase and protein-tyrosine phosphatase dephosphorylates PGP to form phosphatidylglycerol (PG). Last, cardiolipin synthase catalyzes the synthesis of cardiolipin by transferring a phosphatidyl group from a second CDP-diacylglycerol to PG. It requires a divalent metal cation cofactor.

## References
PMID 16678169, PMID 21173190, PMID 22409430, PMID 18238778, PMID 16460752, PMID 24549054, PMID 7772607, PMID 14702039, PMID 17974005